# Cardiolipin Biosynthesis CL(8:0/11:0/a-15:0/16:0) (SMP0670819)

Organism: Rattus norvegicus
Category: Metabolite Pathway / Metabolic
Propagated by homology from SMP0228561

## Summary
Cardiolipin (CL) is an important component of the inner mitochondrial membrane where it constitutes about 20% of the total lipid composition. It is essential for the optimal function of numerous enzymes that are involved in mitochondrial energy metabolism (Wikipedia). Cardiolipin biosynthesis occurs mainly in the mitochondria, but there also exists an alternative synthesis route for CDP-diacylglycerol that takes place in the endoplasmic reticulum. This second route may supplement this pathway. All membrane-localized enzymes are coloured dark green in the image. First, dihydroxyacetone phosphate (or glycerone phosphate) from glycolysis is used by the cytosolic enzyme glycerol-3-phosphate dehydrogenase [NAD(+)] to synthesize sn-glycerol 3-phosphate. Second, the mitochondrial outer membrane enzyme glycerol-3-phosphate acyltransferase esterifies an acyl-group to the sn-1 position of sn-glycerol 3-phosphate to form 1-acyl-sn-glycerol 3-phosphate (lysophosphatidic acid or LPA). Third, the enzyme 1-acyl-sn-glycerol-3-phosphate acyltransferase converts LPA into phosphatidic acid (PA or 1,2-diacyl-sn-glycerol 3-phosphate) by esterifying an acyl-group to the sn-2 position of the glycerol backbone. PA is then transferred to the inner mitochondrial membrane to continue cardiolipin synthesis. Fourth, magnesium-dependent phosphatidate cytidylyltransferase catalyzes the conversion of PA into CDP-diacylglycerol. Fifth, CDP-diacylglycerol--glycerol-3-phosphate 3-phosphatidyltransferase synthesizes phosphatidylglycerophosphate (PGP). Sixth, phosphatidylglycerophosphatase and protein-tyrosine phosphatase dephosphorylates PGP to form phosphatidylglycerol (PG). Last, cardiolipin synthase catalyzes the synthesis of cardiolipin by transferring a phosphatidyl group from a second CDP-diacylglycerol to PG. It requires a divalent metal cation cofactor.

## References
PMID 15057822, PMID 22673903, PMID 15489334, PMID 15632090